One subsystem of GCA_900475675.1 (dienerlab/2026_strain_course), a genome-scale metabolic model of an organism or community that the file does not name: 3 reactions and 2 genes.

reaction | equation | compartment | EC | gene rule | PMID
3-oxoadipate:NAD+ oxidoreductase | H+ + NADH + Maleylacetate -> NAD + 3-Oxoadipate | cytosol | 1.3.1.32 | LS483403_1_545 or LS483403_1_648 | -
3-oxoadipate:NADP+ oxidoreductase | H+ + NADPH + Maleylacetate -> NADP + 3-Oxoadipate | cytosol | 1.3.1.32 | LS483403_1_545 or LS483403_1_648 | -
maleylacetate reductase | H+ + NADH + 5-Methylmaleylacetate -> NAD + 2-Methyl-3-oxoadipate | cytosol | 1.3.1.32 | LS483403_1_545 or LS483403_1_648 | -

Genes: LS483403_1_545, LS483403_1_648

Subsystem: 3-chlorocatechol degradation II (ortho)